Pathway: Terpenoid backbone biosynthesis - Streptomyces sp. ID38640
KEGG pathway stid00900
Organism: Streptomyces sp. ID38640 (Prokaryotes > Bacteria > Actinomycetota > Streptomyces)
Genes are placed on KEGG's reference pathway by orthology. The organism may not use every step.
Only part of this genome's gene assignments is listed here.
Class: Metabolism > Metabolism of terpenoids and polyketides

Terpenoids, also known as isoprenoids, are a large class of natural products consisting of isoprene (C5) units. There are two biosynthetic pathways, the mevalonate pathway and the non-mevalonate pathway or the MEP/DOXP pathway, for the terpenoid building blocks: isopentenyl diphosphate (IPP) and dimethylallyl diphosphate (DMAPP). The action of prenyltransferases then generates higher-order building blocks: geranyl diphosphate (GPP), farsenyl diphosphate (FPP), and geranylgeranyl diphosphate (GGPP), which are the precursors of monoterpenoids (C10), sesquiterpenoids (C15), and diterpenoids (C20), respectively. Condensation of these building blocks gives rise to the precursors of sterols (C30) and carotenoids (C40). The MEP/DOXP pathway is absent in higher animals and fungi, but in green plants the MEP/DOXP and mevalonate pathways co-exist in separate cellular compartments. The MEP/DOXP pathway, operating in the plastids, is responsible for the formation of essential oil monoterpenes and linalyl acetate, some sesquiterpenes, diterpenes, and carotenoids and phytol. The mevalonate pathway, operating in the cytosol, gives rise to triterpenes, sterols, and most sesquiterpenes.

## C5 isoprenoid biosynthesis, non-mevalonate pathway (module M00096, complete in this genome)
1. D-Glyceraldehyde 3-phosphate + Pyruvate <=> 1-Deoxy-D-xylulose 5-phosphate. Pyruvate + D-Glyceraldehyde 3-phosphate <=> 1-Deoxy-D-xylulose 5-phosphate + CO2 (R05636, EC 2.2.1.7). Catalysed by 1-deoxy-D-xylulose-5-phosphate synthase: dxs (G7Z12_05625), dxs (G7Z12_08430).
2. 1-Deoxy-D-xylulose 5-phosphate => 2-C-Methyl-D-erythritol 4-phosphate. Reaction R05688.
3. 2-C-Methyl-D-erythritol 4-phosphate => 4-(Cytidine 5'-diphospho)-2-C-methyl-D-erythritol. 2-C-Methyl-D-erythritol 4-phosphate + CTP <=> 4-(Cytidine 5'-diphospho)-2-C-methyl-D-erythritol + Diphosphate (R05633, EC 2.7.7.60). Catalysed by 2-C-methyl-D-erythritol 4-phosphate cytidylyltransferase: G7Z12_15070.
4. 4-(Cytidine 5'-diphospho)-2-C-methyl-D-erythritol => 2-Phospho-4-(cytidine 5'-diphospho)-2-C-methyl-D-erythritol. 4-(Cytidine 5'-diphospho)-2-C-methyl-D-erythritol + ATP <=> 2-Phospho-4-(cytidine 5'-diphospho)-2-C-methyl-D-erythritol + ADP (R05634, EC 2.7.1.148). Catalysed by 4-diphosphocytidyl-2-C-methyl-D-erythritol kinase: G7Z12_22200.
5. 2-Phospho-4-(cytidine 5'-diphospho)-2-C-methyl-D-erythritol => 2-C-Methyl-D-erythritol 2,4-cyclodiphosphate. Reaction R05637.
6. 2-C-Methyl-D-erythritol 2,4-cyclodiphosphate => 1-Hydroxy-2-methyl-2-butenyl 4-diphosphate. 2-C-Methyl-D-erythritol 2,4-cyclodiphosphate + 2 Reduced ferredoxin <=> 1-Hydroxy-2-methyl-2-butenyl 4-diphosphate + H2O + 2 Oxidized ferredoxin (R08689, EC 1.17.7.1). Catalysed by (E)-4-hydroxy-3-methylbut-2-enyl-diphosphate synthase: ispG (G7Z12_09935). Alternatively: 1-Hydroxy-2-methyl-2-butenyl 4-diphosphate + H2O + Oxidized flavodoxin <=> 2-C-Methyl-D-erythritol 2,4-cyclodiphosphate + Reduced flavodoxin (R10859, EC 1.17.7.3). Catalysed by (E)-4-hydroxy-3-methylbut-2-enyl-diphosphate synthase: ispG.
7. 1-Hydroxy-2-methyl-2-butenyl 4-diphosphate => Isopentenyl diphosphate. Reaction R05884.
8. Isopentenyl diphosphate <=> Dimethylallyl diphosphate (R01123, EC 5.3.3.2). Catalysed by isopentenyl-diphosphate Delta-isomerase: idi (G7Z12_05700).

## C10-C20 isoprenoid biosynthesis, bacteria (module M00364, complete in this genome)
1. Dimethylallyl diphosphate + Isopentenyl diphosphate => Geranyl diphosphate. Dimethylallyl diphosphate + Isopentenyl diphosphate <=> Diphosphate + Geranyl diphosphate (R01658, EC 2.5.1.1). Catalysed by geranylgeranyl diphosphate synthase, type I: G7Z12_05645.
2. Geranyl diphosphate + Isopentenyl diphosphate => trans,trans-Farnesyl diphosphate. Geranyl diphosphate + Isopentenyl diphosphate <=> Diphosphate + trans,trans-Farnesyl diphosphate (R02003, EC 2.5.1.10). Catalysed by geranylgeranyl diphosphate synthase, type I: G7Z12_05645.
3. trans,trans-Farnesyl diphosphate + Isopentenyl diphosphate => Geranylgeranyl diphosphate. trans,trans-Farnesyl diphosphate + Isopentenyl diphosphate <=> Diphosphate + Geranylgeranyl diphosphate (R02061, EC 2.5.1.29). Catalysed by geranylgeranyl diphosphate synthase, type I: G7Z12_05645.

## Modules complete in this genome
* C10-C20 isoprenoid biosynthesis, bacteria (M00364)
* C10-C20 isoprenoid biosynthesis, archaea (M00365)
* C5 isoprenoid biosynthesis, non-mevalonate pathway (M00096)
